Organism: Rattus norvegicus
Category: Metabolic
Propagated by homology from PW021746

Summary
A triglyceride (TG, triacylglycerol, TAG, or triacylglyceride) is an ester derived from glycerol and three fatty acids. Triglycerides are the main constituents of body fat in humans and other animals, as well as vegetable fat. They are also present in the blood to enable the bidirectional transference of adipose fat and blood glucose from the liver, and are a major component of human skin oils (Wikipedia). De novo biosynthesis of triglycerides is also known as the phosphatidic acid pathway, and it is mainly associated with the liver and adipose tissue. All membrane-localized enzymes are coloured dark green in the image. First, dihydroxyacetone phosphate (or glycerone phosphate) from glycolysis is used by the cytosolic enzyme glycerol-3-phosphate dehydrogenase [NAD(+)] to synthesize sn-glycerol 3-phosphate. Second, the mitochondrial outer membrane enzyme glycerol-3-phosphate acyltransferase esterifies an acyl-group to the sn-1 position of sn-glycerol 3-phosphate to form 1-acyl-sn-glycerol 3-phosphate (lysophosphatidic acid or LPA). The next three steps are localized to the endoplasmic reticulum membrane. The enzyme 1-acyl-sn-glycerol-3-phosphate acyltransferase converts LPA into phosphatidic acid (1,2-diacyl-sn-glycerol 3-phosphate) by esterifying an acyl-group to the sn-2 position of the glycerol backbone. Next, magnesium-dependent phosphatidate phosphatase catalyzes the conversion of phosphatidic acid into diacylglycerol. Last, the enzyme diacylglycerol O-acyltransferase synthesizes triacylglycerol from diacylglycerol and a fatty acyl-CoA.

Reactions and transport
1. NADH + Dihydroxyacetone phosphate + Hydrogen Ion => NAD + Glycerol 3-phosphate; enzyme: Glycerol-3-phosphate dehydrogenase [NAD(+)], cytoplasmic (Gpd1l)
2. Myristoleoyl-CoA + Glycerol 3-phosphate => Coenzyme A + LPA(14:1(9Z)/0:0); enzyme: Glycerol-3-phosphate acyltransferase 2, mitochondrial (Gpat2)
3. Transport: LPA(14:1(9Z)/0:0) [Mitochondrial Outer Membrane] => LPA(14:1(9Z)/0:0) [Endoplasmic Reticulum Membrane]
4. Gondoyl-CoA + LPA(14:1(9Z)/0:0) => Coenzyme A + PA(14:1(9Z)/20:1(11Z)); enzyme: 1-acylglycerol-3-phosphate O-acyltransferase 1
5. Water + PA(14:1(9Z)/20:1(11Z)) => DG(14:1(9Z)/20:1(11Z)/0:0) + Phosphate; enzyme: Lipin 2
6. DG(14:1(9Z)/20:1(11Z)/0:0) + Adrenoyl-CoA => Coenzyme A + TG(14:1(9Z)/20:1(11Z)/22:4(7Z,10Z,13Z,16Z)); enzyme: Diacylglycerol O-acyltransferase (Dgat1)

Linked pathways
Glycolysis via Dihydroxyacetone phosphate

Proteins
Glycerol-3-phosphate dehydrogenase [NAD(+)] (Gpd1l, D3ZAP9); Glycerol-3-phosphate acyltransferase 2, mitochondrial (Gpat2, D3ZI76); 1-acylglycerol-3-phosphate O-acyltransferase 1; Lipin 2; Diacylglycerol O-acyltransferase 1 (Dgat1, Q9ERM3)

Metabolites
Adrenoyl-CoA; Coenzyme A; DG(14:1(9Z)/20:1(11Z)/0:0); Dihydroxyacetone phosphate; Glycerol 3-phosphate; Gondoyl-CoA; Hydrogen Ion; LPA(14:1(9Z)/0:0); Myristoleoyl-CoA; NAD; NADH; PA(14:1(9Z)/20:1(11Z)); Phosphate; TG(14:1(9Z)/20:1(11Z)/22:4(7Z,10Z,13Z,16Z)); Water

Pathway: De Novo Triacylglycerol Biosynthesis TG(14:1(9Z)/20:1(11Z)/22:4(7Z,10Z,13Z,16Z)) (SMP0088630, PW089649)